# Mismatch repair - Arthrobacter sp. EM1
KEGG pathway arte03430
Organism: Arthrobacter sp. EM1 (Prokaryotes > Bacteria > Actinomycetota > Arthrobacter)
Projected from a reference pathway through KEGG orthologs, so not all of it need apply to this organism.
Only part of this genome's gene assignments is listed here.
Class: Genetic Information Processing > Replication and repair

[Genes]
* ligA (QI450_03660): DNA ligase (NAD+) [K01972; EC 6.5.1.2]
* dnaE (QI450_05035): DNA polymerase III subunit alpha [K02337; EC 2.7.7.7]
* dnaN (QI450_16415): DNA polymerase III subunit beta [K02338; EC 2.7.7.7]
* holA (QI450_08610): DNA polymerase III subunit delta [K02340; EC 2.7.7.7]
* xseA (QI450_11875): exodeoxyribonuclease VII large subunit [K03601; EC 3.1.11.6]
